A KEGG organism pathway
Organism: Streptococcus anginosus C238 (Prokaryotes > Bacteria > Bacilli > Streptococcus) (part 1 of 4)
Genes are placed on KEGG's reference pathway by orthology. The organism may not use every step.

## Reaction sequence 1
Step 1: Acetyl-[acyl-carrier protein] + Malonyl-[acyl-carrier protein] <=> Acetoacetyl-[acp]. Acetyl-[acyl-carrier protein] + Malonyl-[acyl-carrier protein] <=> Acetoacetyl-[acp] + CO2 + Acyl-carrier protein (R04355, EC 2.3.1.179). Catalysed by 3-oxoacyl-[acyl-carrier-protein] synthase II: fabF (SANR_0304).
Step 2: Acetoacetyl-[acp] <=> (3R)-3-Hydroxybutanoyl-[acyl-carrier protein]. (3R)-3-Hydroxybutanoyl-[acyl-carrier protein] + NADP+ <=> Acetoacetyl-[acp] + NADPH + H+ (R04533, EC 1.1.1.100). Catalysed by 3-oxoacyl-[acyl-carrier protein] reductase: fabG (SANR_0303), fabG1 (SANR_0529).
Step 3: (3R)-3-Hydroxybutanoyl-[acyl-carrier protein] <=> But-2-enoyl-[acyl-carrier protein]. (3R)-3-Hydroxybutanoyl-[acyl-carrier protein] <=> But-2-enoyl-[acyl-carrier protein] + H2O (R04428, EC 4.2.1.59). Catalysed by 3-hydroxyacyl-[acyl-carrier-protein] dehydratase: fabZ (SANR_0306).
Step 4: But-2-enoyl-[acyl-carrier protein] <=> Butyryl-[acp]. Butyryl-[acp] + NAD+ <=> But-2-enoyl-[acyl-carrier protein] + NADH + H+ (R04429, EC 1.3.1.9). Catalysed by enoyl-[acyl-carrier protein] reductase II: fabK (SANR_0301), SANR_0425.
Step 5: Butyryl-[acp] + Malonyl-[acyl-carrier protein] <=> 3-Oxohexanoyl-[acp]. Butyryl-[acp] + Malonyl-[acyl-carrier protein] <=> 3-Oxohexanoyl-[acp] + CO2 + Acyl-carrier protein (R04952, EC 2.3.1.179). Catalysed by 3-oxoacyl-[acyl-carrier-protein] synthase II: fabF.
Step 6: 3-Oxohexanoyl-[acp] <=> (3R)-3-Hydroxyhexanoyl-[acyl-carrier protein]. (3R)-3-Hydroxyhexanoyl-[acyl-carrier protein] + NADP+ <=> 3-Oxohexanoyl-[acp] + NADPH + H+ (R04953, EC 1.1.1.100). Catalysed by 3-oxoacyl-[acyl-carrier protein] reductase: fabG, fabG1.
Step 7: (3R)-3-Hydroxyhexanoyl-[acyl-carrier protein] <=> trans-Hex-2-enoyl-[acp]. (3R)-3-Hydroxyhexanoyl-[acyl-carrier protein] <=> trans-Hex-2-enoyl-[acp] + H2O (R04954, EC 4.2.1.59). Catalysed by 3-hydroxyacyl-[acyl-carrier-protein] dehydratase: fabZ.
Step 8: trans-Hex-2-enoyl-[acp] <=> Hexanoyl-[acp]. Hexanoyl-[acp] + NAD+ <=> trans-Hex-2-enoyl-[acp] + NADH + H+ (R04955, EC 1.3.1.9). Catalysed by enoyl-[acyl-carrier protein] reductase II: fabK, SANR_0425.
Step 9: Hexanoyl-[acp] + Malonyl-[acyl-carrier protein] <=> 3-Oxooctanoyl-[acp]. Hexanoyl-[acp] + Malonyl-[acyl-carrier protein] <=> 3-Oxooctanoyl-[acp] + CO2 + Acyl-carrier protein (R04957, EC 2.3.1.179). Catalysed by 3-oxoacyl-[acyl-carrier-protein] synthase II: fabF.
Step 10: 3-Oxooctanoyl-[acp] <=> (3R)-3-Hydroxyoctanoyl-[acyl-carrier protein]. (3R)-3-Hydroxyoctanoyl-[acyl-carrier protein] + NADP+ <=> 3-Oxooctanoyl-[acp] + NADPH + H+ (R04536, EC 1.1.1.100). Catalysed by 3-oxoacyl-[acyl-carrier protein] reductase: fabG, fabG1.
Step 11: (3R)-3-Hydroxyoctanoyl-[acyl-carrier protein] <=> trans-Oct-2-enoyl-[acp]. (3R)-3-Hydroxyoctanoyl-[acyl-carrier protein] <=> trans-Oct-2-enoyl-[acp] + H2O (R04537, EC 4.2.1.59). Catalysed by 3-hydroxyacyl-[acyl-carrier-protein] dehydratase: fabZ.
Step 12: trans-Oct-2-enoyl-[acp] <=> Octanoyl-[acp]. Octanoyl-[acp] + NAD+ <=> trans-Oct-2-enoyl-[acp] + NADH + H+ (R04958, EC 1.3.1.9). Catalysed by enoyl-[acyl-carrier protein] reductase II: fabK, SANR_0425.
Step 13: Octanoyl-[acp] + Malonyl-[acyl-carrier protein] <=> 3-Oxodecanoyl-[acp]. Octanoyl-[acp] + Malonyl-[acyl-carrier protein] <=> 3-Oxodecanoyl-[acp] + CO2 + Acyl-carrier protein (R04960, EC 2.3.1.179). Catalysed by 3-oxoacyl-[acyl-carrier-protein] synthase II: fabF.
Step 14: 3-Oxodecanoyl-[acp] <=> (3R)-3-Hydroxydecanoyl-[acyl-carrier protein]. (3R)-3-Hydroxydecanoyl-[acyl-carrier protein] + NADP+ <=> 3-Oxodecanoyl-[acp] + NADPH (R04534, EC 1.1.1.100). Catalysed by 3-oxoacyl-[acyl-carrier protein] reductase: fabG, fabG1.
Step 15: (3R)-3-Hydroxydecanoyl-[acyl-carrier protein] <=> trans-Dec-2-enoyl-[acp]. (3R)-3-Hydroxydecanoyl-[acyl-carrier protein] <=> trans-Dec-2-enoyl-[acp] + H2O (R04535, EC 4.2.1.59). Catalysed by 3-hydroxyacyl-[acyl-carrier-protein] dehydratase: fabZ.
Step 16: trans-Dec-2-enoyl-[acp] <=> Decanoyl-[acp]. Decanoyl-[acp] + NAD+ <=> trans-Dec-2-enoyl-[acp] + NADH + H+ (R04961, EC 1.3.1.9). Catalysed by enoyl-[acyl-carrier protein] reductase II: fabK, SANR_0425.
Step 17: Decanoyl-[acp] + Malonyl-[acyl-carrier protein] <=> 3-Oxododecanoyl-[acp]. Decanoyl-[acp] + Malonyl-[acyl-carrier protein] <=> 3-Oxododecanoyl-[acp] + CO2 + Acyl-carrier protein (R04963, EC 2.3.1.179). Catalysed by 3-oxoacyl-[acyl-carrier-protein] synthase II: fabF.
Step 18: 3-Oxododecanoyl-[acp] <=> (3R)-3-Hydroxydodecanoyl-[acyl-carrier protein]. (3R)-3-Hydroxydodecanoyl-[acyl-carrier protein] + NADP+ <=> 3-Oxododecanoyl-[acp] + NADPH + H+ (R04964, EC 1.1.1.100). Catalysed by 3-oxoacyl-[acyl-carrier protein] reductase: fabG, fabG1.
Step 19: (3R)-3-Hydroxydodecanoyl-[acyl-carrier protein] <=> trans-Dodec-2-enoyl-[acp]. (3R)-3-Hydroxydodecanoyl-[acyl-carrier protein] <=> trans-Dodec-2-enoyl-[acp] + H2O (R04965, EC 4.2.1.59). Catalysed by 3-hydroxyacyl-[acyl-carrier-protein] dehydratase: fabZ.
Step 20: trans-Dodec-2-enoyl-[acp] <=> Dodecanoyl-[acyl-carrier protein]. Dodecanoyl-[acyl-carrier protein] + NAD+ <=> trans-Dodec-2-enoyl-[acp] + NADH + H+ (R04724, EC 1.3.1.9). Catalysed by enoyl-[acyl-carrier protein] reductase II: fabK, SANR_0425.
Step 21: Dodecanoyl-[acyl-carrier protein] + Malonyl-[acyl-carrier protein] <=> 3-Oxotetradecanoyl-[acp]. Dodecanoyl-[acyl-carrier protein] + Malonyl-[acyl-carrier protein] <=> 3-Oxotetradecanoyl-[acp] + CO2 + Acyl-carrier protein (R04726, EC 2.3.1.179). Catalysed by 3-oxoacyl-[acyl-carrier-protein] synthase II: fabF.
Step 22: 3-Oxotetradecanoyl-[acp] <=> (3R)-3-Hydroxytetradecanoyl-[acyl-carrier protein]. (3R)-3-Hydroxytetradecanoyl-[acyl-carrier protein] + NADP+ <=> 3-Oxotetradecanoyl-[acp] + NADPH + H+ (R04566, EC 1.1.1.100). Catalysed by 3-oxoacyl-[acyl-carrier protein] reductase: fabG, fabG1.
Step 23: (3R)-3-Hydroxytetradecanoyl-[acyl-carrier protein] <=> trans-Tetradec-2-enoyl-[acp]. (3R)-3-Hydroxytetradecanoyl-[acyl-carrier protein] <=> trans-Tetradec-2-enoyl-[acp] + H2O (R04568, EC 4.2.1.59). Catalysed by 3-hydroxyacyl-[acyl-carrier-protein] dehydratase: fabZ.
Step 24: trans-Tetradec-2-enoyl-[acp] <=> Tetradecanoyl-[acp]. Tetradecanoyl-[acp] + NAD+ <=> trans-Tetradec-2-enoyl-[acp] + NADH + H+ (R04966, EC 1.3.1.9). Catalysed by enoyl-[acyl-carrier protein] reductase II: fabK, SANR_0425.
Step 25: Tetradecanoyl-[acp] + Malonyl-[acyl-carrier protein] <=> 3-Oxohexadecanoyl-[acp]. Tetradecanoyl-[acp] + Malonyl-[acyl-carrier protein] <=> 3-Oxohexadecanoyl-[acp] + CO2 + Acyl-carrier protein (R04968, EC 2.3.1.179). Catalysed by 3-oxoacyl-[acyl-carrier-protein] synthase II: fabF.
Step 26: 3-Oxohexadecanoyl-[acp] <=> (3R)-3-Hydroxypalmitoyl-[acyl-carrier protein]. (3R)-3-Hydroxypalmitoyl-[acyl-carrier protein] + NADP+ <=> 3-Oxohexadecanoyl-[acp] + NADPH + H+ (R04543, EC 1.1.1.100). Catalysed by 3-oxoacyl-[acyl-carrier protein] reductase: fabG, fabG1.
Step 27: (3R)-3-Hydroxypalmitoyl-[acyl-carrier protein] <=> trans-Hexadec-2-enoyl-[acp]. (3R)-3-Hydroxypalmitoyl-[acyl-carrier protein] <=> trans-Hexadec-2-enoyl-[acp] + H2O (R04544, EC 4.2.1.59). Catalysed by 3-hydroxyacyl-[acyl-carrier-protein] dehydratase: fabZ.
Step 28: trans-Hexadec-2-enoyl-[acp] <=> Hexadecanoyl-[acp]. Hexadecanoyl-[acp] + NAD+ <=> trans-Hexadec-2-enoyl-[acp] + NADH + H+ (R04969, EC 1.3.1.9). Catalysed by enoyl-[acyl-carrier protein] reductase II: fabK, SANR_0425.

## Reaction sequence 2
Step 1: beta-D-Glucose 6-phosphate <=> D-Glucono-1,5-lactone 6-phosphate. beta-D-Glucose 6-phosphate + NADP+ <=> D-Glucono-1,5-lactone 6-phosphate + NADPH + H+ (R02736, EC 1.1.1.363, 1.1.1.49). Catalysed by glucose-6-phosphate 1-dehydrogenase: zwf (SANR_0698). Alternatively: beta-D-Glucose 6-phosphate + NAD+ <=> D-Glucono-1,5-lactone 6-phosphate + NADH + H+ (R10907, EC 1.1.1.363). Catalysed by glucose-6-phosphate 1-dehydrogenase: zwf.
Step 2: D-Glucono-1,5-lactone 6-phosphate <=> 6-Phospho-D-gluconate. D-Glucono-1,5-lactone 6-phosphate + H2O <=> 6-Phospho-D-gluconate (R02035, EC 3.1.1.31). Catalysed by 6-phosphogluconolactonase: SANR_0618.
Step 3: 6-Phospho-D-gluconate <=> D-Ribulose 5-phosphate. 6-Phospho-D-gluconate + NADP+ <=> D-Ribulose 5-phosphate + CO2 + NADPH + H+ (R01528, EC 1.1.1.44). Catalysed by 6-phosphogluconate dehydrogenase: gnd (SANR_1595). Alternatively: 6-Phospho-D-gluconate + NAD+ <=> D-Ribulose 5-phosphate + CO2 + NADH + H+ (R10221, EC 1.1.1.343). Catalysed by 6-phosphogluconate dehydrogenase: gnd.
Step 4: D-Ribulose 5-phosphate <=> D-Xylulose 5-phosphate (R01529, EC 5.1.3.1). Catalysed by ribulose-phosphate 3-epimerase: rpe (SANR_1904).
Step 5: From the product of step 3: D-Ribulose 5-phosphate <=> D-Ribose 5-phosphate. D-Ribose 5-phosphate <=> D-Ribulose 5-phosphate (R01056, EC 5.3.1.6). Catalysed by ribose 5-phosphate isomerase A: rpiA (SANR_1392).
Step 6: D-Ribose 5-phosphate + D-Xylulose 5-phosphate <=> Sedoheptulose 7-phosphate + D-Glyceraldehyde 3-phosphate. Sedoheptulose 7-phosphate + D-Glyceraldehyde 3-phosphate <=> D-Ribose 5-phosphate + D-Xylulose 5-phosphate (R01641, EC 2.2.1.1). Catalysed by transketolase: tkt (SANR_0244).
Step 7: Sedoheptulose 7-phosphate + D-Glyceraldehyde 3-phosphate <=> D-Erythrose 4-phosphate + D-Fructose 6-phosphate (R08575, EC 2.2.1.2). Catalysed by transaldolase: fsa (SANR_1432), SANR_1697.
Step 8: D-Erythrose 4-phosphate + D-Xylulose 5-phosphate <=> D-Fructose 6-phosphate + D-Glyceraldehyde 3-phosphate. D-Fructose 6-phosphate + D-Glyceraldehyde 3-phosphate <=> D-Erythrose 4-phosphate + D-Xylulose 5-phosphate (R01067, EC 2.2.1.1). Catalysed by transketolase: tkt.
Step 9: D-Fructose 6-phosphate <=> alpha-D-Glucose 6-phosphate. alpha-D-Glucose 6-phosphate <=> D-Fructose 6-phosphate (R13199, EC 5.3.1.9). Catalysed by glucose-6-phosphate isomerase: pgi (SANR_1927).
Step 10: alpha-D-Glucose 6-phosphate <=> beta-D-Glucose 6-phosphate (R02739, EC 5.3.1.9). Catalysed by glucose-6-phosphate isomerase: pgi.

## Reaction sequence 3
Step 1: 5-Phospho-alpha-D-ribose 1-diphosphate + L-Glutamine <=> 5-Phosphoribosylamine. 5-Phosphoribosylamine + Diphosphate + L-Glutamate <=> L-Glutamine + 5-Phospho-alpha-D-ribose 1-diphosphate + H2O (R01072, EC 2.4.2.14). Catalysed by amidophosphoribosyltransferase: purF (SANR_0048).
Step 2: 5-Phosphoribosylamine <=> 5'-Phosphoribosylglycinamide. ATP + 5-Phosphoribosylamine + Glycine <=> ADP + Orthophosphate + 5'-Phosphoribosylglycinamide (R04144, EC 6.3.4.13). Catalysed by phosphoribosylamine---glycine ligase: purD (SANR_0053).
Step 3: 5'-Phosphoribosylglycinamide <=> 5'-Phosphoribosyl-N-formylglycinamide. 10-Formyltetrahydrofolate + 5'-Phosphoribosylglycinamide <=> Tetrahydrofolate + 5'-Phosphoribosyl-N-formylglycinamide (R04325, EC 2.1.2.2). Catalysed by phosphoribosylglycinamide formyltransferase 1: purN (SANR_0050).
Step 4: 5'-Phosphoribosyl-N-formylglycinamide <=> 2-(Formamido)-N1-(5'-phosphoribosyl)acetamidine. ATP + 5'-Phosphoribosyl-N-formylglycinamide + L-Glutamine + H2O <=> ADP + Orthophosphate + 2-(Formamido)-N1-(5'-phosphoribosyl)acetamidine + L-Glutamate (R04463, EC 6.3.5.3). Catalysed by phosphoribosylformylglycinamidine synthase: purL (SANR_0047).
Step 5: 2-(Formamido)-N1-(5'-phosphoribosyl)acetamidine <=> Aminoimidazole ribotide. ATP + 2-(Formamido)-N1-(5'-phosphoribosyl)acetamidine <=> ADP + Orthophosphate + Aminoimidazole ribotide (R04208, EC 6.3.3.1). Catalysed by phosphoribosylformylglycinamidine cyclo-ligase: purM (SANR_0049).
Step 6: Aminoimidazole ribotide <=> 5-Carboxyamino-1-(5-phospho-D-ribosyl)imidazole. ATP + Aminoimidazole ribotide + HCO3- <=> ADP + Orthophosphate + 5-Carboxyamino-1-(5-phospho-D-ribosyl)imidazole (R07404, EC 6.3.4.18). Catalysed by 5-(carboxyamino)imidazole ribonucleotide synthase: purK (SANR_0056).
Step 7: 5-Carboxyamino-1-(5-phospho-D-ribosyl)imidazole <=> 1-(5-Phospho-D-ribosyl)-5-amino-4-imidazolecarboxylate (R07405, EC 5.4.99.18). Catalysed by 5-(carboxyamino)imidazole ribonucleotide mutase: purE (SANR_0055).
Step 8: 1-(5-Phospho-D-ribosyl)-5-amino-4-imidazolecarboxylate <=> 1-(5'-Phosphoribosyl)-5-amino-4-(N-succinocarboxamide)-imidazole. ATP + 1-(5-Phospho-D-ribosyl)-5-amino-4-imidazolecarboxylate + L-Aspartate <=> ADP + Orthophosphate + 1-(5'-Phosphoribosyl)-5-amino-4-(N-succinocarboxamide)-imidazole (R04591, EC 6.3.2.6). Catalysed by phosphoribosylaminoimidazole-succinocarboxamide synthase: purC (SANR_0046).
Step 9: 1-(5'-Phosphoribosyl)-5-amino-4-(N-succinocarboxamide)-imidazole <=> 1-(5'-Phosphoribosyl)-5-amino-4-imidazolecarboxamide. 1-(5'-Phosphoribosyl)-5-amino-4-(N-succinocarboxamide)-imidazole <=> Fumarate + 1-(5'-Phosphoribosyl)-5-amino-4-imidazolecarboxamide (R04559, EC 4.3.2.2). Catalysed by adenylosuccinate lyase: purB (SANR_0059).
Step 10: 1-(5'-Phosphoribosyl)-5-amino-4-imidazolecarboxamide <=> 1-(5'-Phosphoribosyl)-5-formamido-4-imidazolecarboxamide. 10-Formyltetrahydrofolate + 1-(5'-Phosphoribosyl)-5-amino-4-imidazolecarboxamide <=> Tetrahydrofolate + 1-(5'-Phosphoribosyl)-5-formamido-4-imidazolecarboxamide (R04560, EC 2.1.2.3). Catalysed by phosphoribosylaminoimidazolecarboxamide formyltransferase / IMP cyclohydrolase: purH (SANR_0051).
Step 11: 1-(5'-Phosphoribosyl)-5-formamido-4-imidazolecarboxamide <=> IMP. IMP + H2O <=> 1-(5'-Phosphoribosyl)-5-formamido-4-imidazolecarboxamide (R01127, EC 3.5.4.10). Catalysed by phosphoribosylaminoimidazolecarboxamide formyltransferase / IMP cyclohydrolase: purH.

## Reaction sequence 4
Step 1: alpha-D-Glucose <=> alpha-D-Glucose 6-phosphate. ATP + alpha-D-Glucose <=> ADP + alpha-D-Glucose 6-phosphate (R01786, EC 2.7.1.2). Catalysed by glucokinase: glcK (SANR_1125).
Step 2: alpha-D-Glucose 6-phosphate <=> D-Fructose 6-phosphate. Reaction R13199 (pgi), as in step 9 of reaction sequence 2.
Step 3: D-Fructose 6-phosphate <=> D-Fructose 1,6-bisphosphate. ATP + D-Fructose 6-phosphate <=> ADP + D-Fructose 1,6-bisphosphate (R00756, EC 2.7.1.11). Catalysed by 6-phosphofructokinase 1: pfkA (SANR_0830).
Step 4: D-Fructose 1,6-bisphosphate <=> Glycerone phosphate + D-Glyceraldehyde 3-phosphate (R01068, EC 4.1.2.13). Catalysed by fructose-bisphosphate aldolase, class II: fba (SANR_0352).
Step 5: Glycerone phosphate <=> D-Glyceraldehyde 3-phosphate. D-Glyceraldehyde 3-phosphate <=> Glycerone phosphate (R01015, EC 5.3.1.1). Catalysed by triosephosphate isomerase (TIM): tpiA (SANR_1395), SANR_2115.
Step 6: D-Glyceraldehyde 3-phosphate <=> 3-Phospho-D-glyceroyl phosphate. D-Glyceraldehyde 3-phosphate + Orthophosphate + NAD+ <=> 3-Phospho-D-glyceroyl phosphate + NADH + H+ (R01061, EC 1.2.1.12). Catalysed by glyceraldehyde 3-phosphate dehydrogenase (phosphorylating): gap (SANR_1894).
Step 7: 3-Phospho-D-glyceroyl phosphate <=> 3-Phospho-D-glycerate. ATP + 3-Phospho-D-glycerate <=> ADP + 3-Phospho-D-glyceroyl phosphate (R01512, EC 2.7.2.3). Catalysed by phosphoglycerate kinase: pgk (SANR_0219).
Step 8: 3-Phospho-D-glycerate <=> 2-Phospho-D-glycerate. 2-Phospho-D-glycerate <=> 3-Phospho-D-glycerate (R01518, EC 5.4.2.11). Catalysed by 2,3-bisphosphoglycerate-dependent phosphoglycerate mutase: gpmA (SANR_1513); 2,3-bisphosphoglycerate-dependent phosphoglycerate mutase: SANR_0821.
Step 9: 2-Phospho-D-glycerate <=> Phosphoenolpyruvate. 2-Phospho-D-glycerate <=> Phosphoenolpyruvate + H2O (R00658, EC 4.2.1.11). Catalysed by enolase 1/2/3: eno (SANR_1074).
Step 10: Phosphoenolpyruvate <=> Pyruvate. ATP + Pyruvate <=> ADP + Phosphoenolpyruvate (R00200, EC 2.7.1.40). Catalysed by pyruvate kinase: pyk (SANR_0831).

## Reaction sequence 5 (genes listed for only part of it)
Step 1: L-Aspartate <=> 4-Phospho-L-aspartate. ATP + L-Aspartate <=> ADP + 4-Phospho-L-aspartate (R00480, EC 2.7.2.4). Catalysed by aspartate kinase: lysC (SANR_0296).
Step 2: 4-Phospho-L-aspartate <=> L-Aspartate 4-semialdehyde. L-Aspartate 4-semialdehyde + Orthophosphate + NADP+ <=> 4-Phospho-L-aspartate + NADPH + H+ (R02291, EC 1.2.1.11). Catalysed by aspartate-semialdehyde dehydrogenase: asd (SANR_1212).
Step 3: L-Aspartate 4-semialdehyde <=> L-Homoserine. L-Homoserine + NAD+ <=> L-Aspartate 4-semialdehyde + NADH + H+ (R01773, EC 1.1.1.3). Catalysed by homoserine dehydrogenase: hom (SANR_1141). Alternatively: L-Homoserine + NADP+ <=> L-Aspartate 4-semialdehyde + NADPH + H+ (R01775, EC 1.1.1.3). Catalysed by homoserine dehydrogenase: hom.
Step 4: L-Homoserine <=> O-Succinyl-L-homoserine. Succinyl-CoA + L-Homoserine <=> CoA + O-Succinyl-L-homoserine (R01777, EC 2.3.1.46). Catalysed by homoserine O-succinyltransferase/O-acetyltransferase: metA (SANR_0657).
Step 5: O-Succinyl-L-homoserine <=> L-Cystathionine. O-Succinyl-L-homoserine + L-Cysteine <=> L-Cystathionine + Succinate (R03260, EC 2.5.1.48). Catalysed by cystathionine gamma-synthase: metB (SANR_0483).
Step 6: From the product of step 3: L-Homoserine <=> O-Phospho-L-homoserine. ATP + L-Homoserine <=> ADP + O-Phospho-L-homoserine (R01771, EC 2.7.1.39). Catalysed by homoserine kinase: thrB (SANR_1140).
Step 7: O-Phospho-L-homoserine <=> L-Cystathionine. Reaction R13363. No gene is listed for this step.
Step 8: L-Cystathionine <=> L-Homocysteine. L-Cystathionine + H2O <=> L-Homocysteine + Ammonia + Pyruvate (R01286, EC 4.4.1.13). Catalysed by cysteine-S-conjugate beta-lyase: lcd (SANR_0484).
Step 9: L-Homocysteine <=> L-Methionine. 5-Methyltetrahydropteroyltri-L-glutamate + L-Homocysteine <=> Tetrahydropteroyltri-L-glutamate + L-Methionine (R04405, EC 2.1.1.14). Catalysed by 5-methyltetrahydropteroyltriglutamate--homocysteine methyltransferase: SANR_1799.

## Reaction sequence 6
Step 1: ADP <=> dADP. dADP + Thioredoxin disulfide + H2O <=> Thioredoxin + ADP (R02017, EC 1.17.4.1). Catalysed by ribonucleoside-diphosphate reductase alpha chain: nrdE (SANR_1478); ribonucleoside-diphosphate reductase beta chain: nrdF (SANR_1479).
Step 2: dADP <=> dATP. ATP + dADP <=> ADP + dATP (R01137, EC 2.7.4.6). Catalysed by nucleoside-diphosphate kinase: ndk (SANR_0889).
Step 3: New starting compound: GDP <=> dGDP. dGDP + Thioredoxin disulfide + H2O <=> GDP + Thioredoxin (R02019, EC 1.17.4.1). Catalysed by ribonucleoside-diphosphate reductase alpha chain: nrdE; ribonucleoside-diphosphate reductase beta chain: nrdF.
Step 4: dGDP <=> dGTP. ATP + dGDP <=> ADP + dGTP (R01857, EC 2.7.4.6). Catalysed by nucleoside-diphosphate kinase: ndk.
Step 5: New starting compound: CDP <=> dCDP. dCDP + Thioredoxin disulfide + H2O <=> Thioredoxin + CDP (R02024, EC 1.17.4.1). Catalysed by ribonucleoside-diphosphate reductase alpha chain: nrdE; ribonucleoside-diphosphate reductase beta chain: nrdF.
Step 6: dCDP <=> dCTP. ATP + dCDP <=> ADP + dCTP (R02326, EC 2.7.4.6). Catalysed by nucleoside-diphosphate kinase: ndk.
Step 7: New starting compound: UDP <=> dUDP. dUDP + Thioredoxin disulfide + H2O <=> Thioredoxin + UDP (R02018, EC 1.17.4.1). Catalysed by ribonucleoside-diphosphate reductase alpha chain: nrdE; ribonucleoside-diphosphate reductase beta chain: nrdF.
Step 8: dUDP <=> dUTP. ATP + dUDP <=> ADP + dUTP (R02331, EC 2.7.4.6). Catalysed by nucleoside-diphosphate kinase: ndk.

## Reaction sequence 7
Step 1: Oxaloacetate <=> Phosphoenolpyruvate. ATP + Oxaloacetate <=> ADP + Phosphoenolpyruvate + CO2 (R00341, EC 4.1.1.49). Catalysed by phosphoenolpyruvate carboxykinase (ATP): pckA (SANR_0470).
Step 2: Phosphoenolpyruvate <=> 2-Phospho-D-glycerate. Reaction R00658 (eno), as in step 9 of reaction sequence 4.
Step 3: 2-Phospho-D-glycerate <=> 3-Phospho-D-glycerate. Reaction R01518 (gpmA, SANR_0821), as in step 8 of reaction sequence 4.
Step 4: 3-Phospho-D-glycerate <=> 3-Phospho-D-glyceroyl phosphate. Reaction R01512 (pgk), as in step 7 of reaction sequence 4.
Step 5: 3-Phospho-D-glyceroyl phosphate <=> D-Glyceraldehyde 3-phosphate. Reaction R01061 (gap), as in step 6 of reaction sequence 4.
Step 6: D-Glyceraldehyde 3-phosphate <=> Glycerone phosphate. Reaction R01015 (tpiA, SANR_2115), as in step 5 of reaction sequence 4.
Step 7: Glycerone phosphate + D-Glyceraldehyde 3-phosphate <=> D-Fructose 1,6-bisphosphate. Reaction R01068 (fba), as in step 4 of reaction sequence 4.
Step 8: D-Fructose 1,6-bisphosphate <=> D-Fructose 6-phosphate. D-Fructose 1,6-bisphosphate + H2O <=> D-Fructose 6-phosphate + Orthophosphate (R00762, EC 3.1.3.11). Catalysed by fructose-1,6-bisphosphatase III: SANR_0754.

## Reaction sequence 8
Step 1: Oxaloacetate + Acetyl-CoA <=> Citrate. Citrate + CoA <=> Acetyl-CoA + H2O + Oxaloacetate (R00351, EC 2.3.3.5). Catalysed by 2-methylcitrate synthase: citZ (SANR_0544).
Step 2: Citrate <=> Isocitrate. Citrate <=> cis-Aconitate + H2O (R01325, EC 4.2.1.3). Catalysed by aconitate hydratase A / 2-methylisocitrate dehydratase: acnA (SANR_0543). Then: Isocitrate <=> cis-Aconitate + H2O (R01900, EC 4.2.1.3). Catalysed by aconitate hydratase A / 2-methylisocitrate dehydratase: acnA. Alternatively: Citrate <=> Isocitrate (R01324, EC 4.2.1.3). Catalysed by aconitate hydratase A / 2-methylisocitrate dehydratase: acnA.
Step 3: Isocitrate <=> 2-Oxoglutarate. Isocitrate + NADP+ <=> Oxalosuccinate + NADPH + H+ (R01899, EC 1.1.1.42). Catalysed by isocitrate dehydrogenase: icd (SANR_0545). Then: Oxalosuccinate <=> 2-Oxoglutarate + CO2 (R00268, EC 1.1.1.42). Catalysed by isocitrate dehydrogenase: icd. Alternatively: Isocitrate + NADP+ <=> 2-Oxoglutarate + CO2 + NADPH + H+ (R00267, EC 1.1.1.42). Catalysed by isocitrate dehydrogenase: icd.

## Reaction sequence 9
Step 1: D-Fructose 6-phosphate <=> D-Glucosamine 6-phosphate. L-Glutamine + D-Fructose 6-phosphate <=> L-Glutamate + D-Glucosamine 6-phosphate (R00768, EC 2.6.1.16). Catalysed by glutamine---fructose-6-phosphate transaminase (isomerizing): glmS (SANR_0232).
Step 2: D-Glucosamine 6-phosphate <=> alpha-D-Glucosamine 1-phosphate. alpha-D-Glucosamine 1-phosphate <=> D-Glucosamine 6-phosphate (R02060, EC 5.4.2.10). Catalysed by phosphoglucosamine mutase: glmM (SANR_0725).
Step 3: alpha-D-Glucosamine 1-phosphate <=> N-Acetyl-alpha-D-glucosamine 1-phosphate. Acetyl-CoA + alpha-D-Glucosamine 1-phosphate <=> CoA + N-Acetyl-alpha-D-glucosamine 1-phosphate (R05332, EC 2.3.1.157). Catalysed by bifunctional UDP-N-acetylglucosamine pyrophosphorylase / glucosamine-1-phosphate N-acetyltransferase: glmU (SANR_0531).
Step 4: N-Acetyl-alpha-D-glucosamine 1-phosphate <=> UDP-N-acetyl-alpha-D-glucosamine. UTP + N-Acetyl-alpha-D-glucosamine 1-phosphate <=> Diphosphate + UDP-N-acetyl-alpha-D-glucosamine (R00416, EC 2.7.7.23). Catalysed by bifunctional UDP-N-acetylglucosamine pyrophosphorylase / glucosamine-1-phosphate N-acetyltransferase: glmU.
Step 5: UDP-N-acetyl-alpha-D-glucosamine <=> UDP-N-acetyl-3-(1-carboxyvinyl)-D-glucosamine. Phosphoenolpyruvate + UDP-N-acetyl-alpha-D-glucosamine <=> UDP-N-acetyl-3-(1-carboxyvinyl)-D-glucosamine + Orthophosphate (R00660, EC 2.5.1.7). Catalysed by UDP-N-acetylglucosamine 1-carboxyvinyltransferase: murA1 (SANR_0649), murA (SANR_0948).
Step 6: UDP-N-acetyl-3-(1-carboxyvinyl)-D-glucosamine <=> UDP-N-acetylmuramate. UDP-N-acetylmuramate + NAD+ <=> UDP-N-acetyl-3-(1-carboxyvinyl)-D-glucosamine + NADH + H+ (R03191, EC 1.3.1.98). Catalysed by UDP-N-acetylmuramate dehydrogenase: murB (SANR_0745). Alternatively: UDP-N-acetylmuramate + NADP+ <=> UDP-N-acetyl-3-(1-carboxyvinyl)-D-glucosamine + NADPH + H+ (R03192, EC 1.3.1.98). Catalysed by UDP-N-acetylmuramate dehydrogenase: murB.

## Reaction sequence 10
Step 1: UDP <=> dUDP. Reaction R02018 (nrdE, nrdF), as in step 7 of reaction sequence 6.
Step 2: dUDP <=> dUTP. Reaction R02331 (ndk), as in step 8 of reaction sequence 6.
Step 3: dUTP <=> dUMP. dUTP + H2O <=> dUMP + Diphosphate (R02100, EC 3.6.1.23). Catalysed by dUTP diphosphatase: dut (SANR_0201).
Step 4: dUMP <=> dTMP. dUMP + 5,10-Methylenetetrahydrofolate <=> Dihydrofolate + dTMP (R02101, EC 2.1.1.45). Catalysed by thymidylate synthase: thyA (SANR_0775).
Step 5: dTMP <=> dTDP. ATP + dTMP <=> ADP + dTDP (R02094, EC 2.7.4.9). Catalysed by dTMP kinase: tmk (SANR_0499).
Step 6: dTDP <=> dTTP. ATP + dTDP <=> ADP + dTTP (R02093, EC 2.7.4.6). Catalysed by nucleoside-diphosphate kinase: ndk.

## Reaction sequence 11
Step 1: IMP <=> Xanthosine 5'-phosphate. IMP + NAD+ + H2O <=> Xanthosine 5'-phosphate + NADH + H+ (R01130, EC 1.1.1.205). Catalysed by IMP dehydrogenase: guaB (SANR_2112).
Step 2: Xanthosine 5'-phosphate <=> GMP. ATP + Xanthosine 5'-phosphate + Ammonia <=> AMP + Diphosphate + GMP (R01230, EC 6.3.5.2). Catalysed by GMP synthase (glutamine-hydrolysing): guaA (SANR_1018). Alternatively: ATP + Xanthosine 5'-phosphate + L-Glutamine + H2O <=> AMP + Diphosphate + GMP + L-Glutamate (R01231, EC 6.3.5.2). Catalysed by GMP synthase (glutamine-hydrolysing): guaA.
Step 3: GMP <=> GDP. ATP + GMP <=> ADP + GDP (R00332, EC 2.7.4.8). Catalysed by guanylate kinase: gmk (SANR_0408).
Step 4: GDP <=> GTP. ATP + GDP <=> ADP + GTP (R00330, EC 2.7.4.6). Catalysed by nucleoside-diphosphate kinase: ndk.

## Reaction sequence 12
Step 1: UMP <=> UDP. ATP + UMP <=> ADP + UDP (R00158, EC 2.7.4.22). Catalysed by uridylate kinase: pyrH (SANR_0546).
Step 2: UDP <=> UTP. ATP + UDP <=> ADP + UTP (R00156, EC 2.7.4.6). Catalysed by nucleoside-diphosphate kinase: ndk.
Step 3: UTP <=> CTP. ATP + UTP + Ammonia <=> ADP + Orthophosphate + CTP (R00571, EC 6.3.4.2). Catalysed by CTP synthase: pyrG (SANR_1685). Alternatively: ATP + UTP + L-Glutamine + H2O <=> ADP + Orthophosphate + CTP + L-Glutamate (R00573, EC 6.3.4.2). Catalysed by CTP synthase: pyrG.
Step 4: CTP <=> CDP. ATP + CDP <=> ADP + CTP (R00570, EC 2.7.4.6). Catalysed by nucleoside-diphosphate kinase: ndk.

## Reaction sequence 13
Step 1: Ascorbate <=> L-Ascorbate 6-phosphate. Protein N(pi)-phospho-L-histidine + Ascorbate <=> Protein histidine + L-Ascorbate 6-phosphate (R07671, EC 2.7.1.194). Catalysed by ascorbate PTS system EIIA or EIIAB component: ptxA (SANR_0238), SANR_1700; ascorbate PTS system EIIB component: SANR_0237, SANR_1699; ascorbate PTS system EIIC component: sgaT (SANR_0236), sgaT1 (SANR_1698).
Step 2: L-Ascorbate 6-phosphate <=> 3-Dehydro-L-gulonate 6-phosphate. L-Ascorbate 6-phosphate + H2O <=> 3-Dehydro-L-gulonate 6-phosphate (R07677, EC 3.1.1.-). Catalysed by L-ascorbate 6-phosphate lactonase: SANR_0243.
Step 3: 3-Dehydro-L-gulonate 6-phosphate <=> L-Xylulose 5-phosphate. 3-Dehydro-L-gulonate 6-phosphate + H+ <=> L-Xylulose 5-phosphate + CO2 (R07125, EC 4.1.1.85). Catalysed by 3-dehydro-L-gulonate-6-phosphate decarboxylase: ulaD (SANR_0239).
Step 4: L-Xylulose 5-phosphate <=> L-Ribulose 5-phosphate. L-Ribulose 5-phosphate <=> L-Xylulose 5-phosphate (R03244, EC 5.1.3.22). Catalysed by L-ribulose-5-phosphate 3-epimerase: sga (SANR_0240).
Step 5: L-Ribulose 5-phosphate <=> D-Xylulose 5-phosphate (R05850, EC 5.1.3.4). Catalysed by L-ribulose-5-phosphate 4-epimerase: araD (SANR_0241).

## Reaction sequence 14
Step 1: IMP <=> N6-(1,2-Dicarboxyethyl)-AMP. GTP + IMP + L-Aspartate <=> GDP + Orthophosphate + N6-(1,2-Dicarboxyethyl)-AMP (R01135, EC 6.3.4.4). Catalysed by adenylosuccinate synthase: purA (SANR_1934).
Step 2: N6-(1,2-Dicarboxyethyl)-AMP <=> AMP. N6-(1,2-Dicarboxyethyl)-AMP <=> Fumarate + AMP (R01083, EC 4.3.2.2). Catalysed by adenylosuccinate lyase: purB.
Step 3: AMP <=> ADP. ATP + AMP <=> 2 ADP (R00127, EC 2.7.4.3). Catalysed by adenylate kinase: adk (SANR_1958).
Step 4: ADP <=> ATP. ATP + NDP <=> ADP + Nucleoside triphosphate (R00331, EC 2.7.4.6). Catalysed by nucleoside-diphosphate kinase: ndk.

## Reaction sequence 15
Step 1: Tetrahydrofolate <=> 5,10-Methylenetetrahydrofolate. 5,10-Methylenetetrahydrofolate + Glycine + H2O <=> Tetrahydrofolate + L-Serine (R00945, EC 2.1.2.1). Catalysed by glycine hydroxymethyltransferase: glyA (SANR_1000).
Step 2: 5,10-Methylenetetrahydrofolate <=> 5,10-Methenyltetrahydrofolate. 5,10-Methylenetetrahydrofolate + NADP+ <=> 5,10-Methenyltetrahydrofolate + NADPH (R01220, EC 1.5.1.5). Catalysed by methylenetetrahydrofolate dehydrogenase (NADP+) / methenyltetrahydrofolate cyclohydrolase: folD (SANR_1530).
Step 3: 5,10-Methenyltetrahydrofolate <=> 10-Formyltetrahydrofolate. 5,10-Methenyltetrahydrofolate + H2O <=> 10-Formyltetrahydrofolate + H+ (R01655, EC 3.5.4.9). Catalysed by methylenetetrahydrofolate dehydrogenase (NADP+) / methenyltetrahydrofolate cyclohydrolase: folD.
Step 4: 10-Formyltetrahydrofolate <=> Tetrahydrofolate. Tetrahydrofolate + Formate + ATP <=> ADP + Orthophosphate + 10-Formyltetrahydrofolate (R00943, EC 6.3.4.3). Catalysed by formate--tetrahydrofolate ligase: fhs (SANR_1216).

Name of this pathway: Metabolic pathways - Streptococcus anginosus C238
KEGG pathway sanc01100
Class: Pathway map
